Folate metabolism in Mycobacterium abscessus 5S 0817
Subsystem of AGORA2 Mycobacterium abscessus 5S 0817, a genome-scale metabolic model of Mycobacterium abscessus 5S 0817, version 2.01. It holds 24 reactions and 19 genes.
Reactions are grouped by the subsystem they have in other AGORA2 strains.

- chorismate + L-glutamine -> 4-amino-4-deoxychorismate + L-glutamate in the cytoplasm. 4-amino-4-deoxychorismate synthase (EC 2.6.1.85), encoded by 1001735.3.127_22.peg or 1001735.3.3855_21.peg.
- 4-amino-4-deoxychorismate -> 4-Aminobenzoate + proton + Pyruvate in the cytoplasm. 4-aminobenzoate synthase (EC 4.1.3.38), encoded by 1001735.3.4508.peg.
- 2-Amino-4-hydroxy-6-hydroxymethyl-7,8-dihydropteridine + 4-Aminobenzoate -> Dihydropteroate + Water in the cytoplasm. dihydropteroate synthase (EC 2.5.1.15), encoded by HJ75_RS04575.
- ATP + Dihydropteroate + L-glutamate -> ADP + 7,8-Dihydrofolate + proton + hydrogenphosphate in the cytoplasm. dihydrofolate synthase (EC 6.3.2.12), encoded by 1001735.3.618_11_19.peg.
- 7,8-Dihydrofolate + Nicotinamide adenine dinucleotide phosphate <-> Folate + Nicotinamide adenine dinucleotide phosphate - reduced in the cytoplasm. dihydrofolate reductase (EC 1.5.1.3), encoded by HJ75_RS16375.
- 7,8-Dihydrofolate + proton + Nicotinamide adenine dinucleotide phosphate - reduced <-> Nicotinamide adenine dinucleotide phosphate + 5,6,7,8-Tetrahydrofolate in the cytoplasm. Dihydrofolate Reductase (EC 1.5.1.3), encoded by 1001735.3.1864_12.peg.
- ATP + L-glutamate + 5,6,7,8-Tetrahydrofolate -> ADP + proton + hydrogenphosphate + Tetrahydrofolyl-[Glu](2) in the cytoplasm. TetrahydrofolateL-glutamate gamma-ligase (ADP-forming) (EC 6.3.2.17), encoded by 1001735.3.618_11_19.peg.
- 2-Amino-4-hydroxy-6-hydroxymethyl-7,8-dihydropteridine diphosphate + 4-Aminobenzoate -> Dihydropteroate + Diphosphate in the cytoplasm. dihydropteroate synthase (EC 2.5.1.15), encoded by 1001735.3.4312.peg.
- 10-Formyltetrahydrofolate + ATP + 4 L-glutamate -> 10-formyltetrahydrofolate-[Glu](5) + ADP + 3 Water + proton + hydrogenphosphate in the cytoplasm. Folylpolyglutamate Synthetase (10Fthf) (EC 6.3.2.17), encoded by HJ75_RS22385 and HJ75_RS22385.
- 7,8-dihydroneopterin 3-triphosphate(4-) + 3 Water -> Dihydroneopterin + 2 proton + 3 hydrogenphosphate in the cytoplasm. alkaline phosphatase (Dihydroneopterin) (EC 3.1.3.1), encoded by HJ75_RS06520.
- Dihydroneopterin -> 2-Amino-4-hydroxy-6-hydroxymethyl-7,8-dihydropteridine + glycolaldehyde in the cytoplasm. dihydroneopterin aldolase (EC 4.1.2.25), encoded by 1001735.3.4313_7.peg.
- 2-Amino-4-hydroxy-6-hydroxymethyl-7,8-dihydropteridine + ATP -> 2-Amino-4-hydroxy-6-hydroxymethyl-7,8-dihydropteridine diphosphate + AMP + proton in the cytoplasm. 2-amino-4-hydroxy-6-hydroxymethyldihydropteridine diphosphokinase (EC 2.7.6.3), encoded by 1001735.3.4314.peg.
- meso-2,6-Diaminoheptanedioate + Water + Nicotinamide adenine dinucleotide phosphate <-> proton + L-2-Amino-6-oxopimelate + Nicotinamide adenine dinucleotide phosphate - reduced + Ammonium in the cytoplasm. Meso-diaminopimelate D-dehydrogenase (EC 1.4.1.16), encoded by 1001735.3.159.peg or 1001735.3.430.peg.
- 7,8-dihydroneopterin 3-triphosphate(4-) + Water -> Dihydroneopterin monophosphate + proton + Diphosphate in the cytoplasm. Dihydroneopterin triphosphate pyrophosphatase (EC 3.6.1.-), no gene assigned.
- Dihydroneopterin monophosphate + Water -> Dihydroneopterin + hydrogenphosphate in the cytoplasm. Dihydroneopterin monophosphate dephosphorylase (EC 3.6.1.-), no gene assigned.
- 5-formyltetrahydrofolate(2-) + ATP -> ADP + 5,10-Methenyltetrahydrofolate + hydrogenphosphate in the cytoplasm. 5-Formethyltetrahydrofolate Cyclo-Ligase (EC 6.3.3.2), encoded by HJ75_RS24925.
- Water + 5,10-Methenyltetrahydrofolate <-> 10-Formyltetrahydrofolate + proton in the cytoplasm. Methenyltetrahydrofolate Cyclohydrolase (EC 3.5.4.9), encoded by HJ75_RS13040 and HJ75_RS13040.
- 10-Formyltetrahydrofolate + Water -> Formate + proton + 5,6,7,8-Tetrahydrofolate in the cytoplasm. formyltetrahydrofolate deformylase (EC 3.5.1.10), encoded by HJ75_RS23915.
- 5,10-Methylenetetrahydrofolate + Nicotinamide adenine dinucleotide phosphate <-> 5,10-Methenyltetrahydrofolate + Nicotinamide adenine dinucleotide phosphate - reduced in the cytoplasm. Methylenetetrahydrofolate Dehydrogenase (NADP) (EC 1.5.1.5), encoded by HJ75_RS13040 and HJ75_RS13040.
- 5-Methyltetrahydrofolate + Nicotinamide adenine dinucleotide phosphate <-> 2 proton + 5,10-Methylenetetrahydrofolate + Nicotinamide adenine dinucleotide phosphate - reduced in the cytoplasm. methylenetetrahydrofolate reductase NADPH2 (EC 1.5.1.20), encoded by HJ75_RS20855.
- GTP + Water -> Formamidopyrimidine nucleoside triphosphate in the cytoplasm. GTP 7, 8-8, 9-Dihydrolase (EC 3.5.4.16), encoded by HJ75_RS04580.
- Formamidopyrimidine nucleoside triphosphate + Water -> 2,5-Diaminopyrimidine nucleoside triphosphate + Formate + proton in the cytoplasm. Formamidopyrimidine Nucleoside Triphosphate 7, 8-8, 9-Dihydrolase (EC 3.5.4.16), encoded by HJ75_RS04580.
- 2,5-Diaminopyrimidine nucleoside triphosphate -> 2,5-Diamino-6-(5-triphosphoryl-3,4-trihydroxy-2-oxopentyl)- amino-4-oxopyrimidine in the cytoplasm. GTP 7, 8-8, 9-Dihydrolase (EC 3.5.4.16), encoded by HJ75_RS04580.
- 7,8-dihydroneopterin 3-triphosphate(4-) + Water -> 2,5-Diamino-6-(5-triphosphoryl-3,4-trihydroxy-2-oxopentyl)- amino-4-oxopyrimidine in the cytoplasm. 2-Amino-4-Hydroxy-6- (Erythro-1, 2, 3-Trihydroxypropyl) Dihydropteridine Triphosphate 7, 8-8, 9-Dihydrolase (EC 3.5.4.16), encoded by HJ75_RS04580.

Genes: 1001735.3.4508.peg, 1001735.3.127_22.peg, 1001735.3.3855_21.peg, HJ75_RS06520, 1001735.3.159.peg, 1001735.3.430.peg, HJ75_RS16375, 1001735.3.1864_12.peg, 1001735.3.618_11_19.peg, 1001735.3.4313_7.peg, HJ75_RS04575, 1001735.3.4312.peg, HJ75_RS22385, HJ75_RS24925, HJ75_RS23915, 1001735.3.4314.peg, HJ75_RS20855, HJ75_RS13040, HJ75_RS04580